Gut microbiome atlas model msp_1111: Valine, leucine and isoleucine degradation
Organism: [Clostridium] sp. CAG:568 (metagenomic species pangenome msp_1111)
5 reactions.
The model file names no subsystems; reactions are grouped by the subsystem or pathway that their identifiers have in BiGG, VMH, KEGG or MetaCyc, so a group may be only a fragment of its pathway.

- L-methylmalonyl-CoA <-> Succinyl-CoA in the cytosol. (R)-2-Methyl-3-oxopropanoyl-CoA CoA-carbonylmutase (EC 5.4.99.2), no gene assigned.
- 2-Oxoglutarate + L-Leucine <-> L-Glutamate + 4MOP in the cytosol. L-Leucine:2-oxoglutarate aminotransferase (EC 2.6.1.42, 2.6.1.6, 2.6.1.67), no gene assigned.
- 2-Oxoglutarate + L-Valine <-> L-Glutamate + 3-Methyl-2-oxobutanoate in the cytosol. L-Valine:2-oxoglutarate aminotransferase (EC 2.6.1.42, 2.6.1.6), no gene assigned.
- 2-Oxoglutarate + L-Isoleucine <-> L-Glutamate + 3MOP in the cytosol. L-Isoleucine:2-oxoglutarate aminotransferase (EC 2.6.1.42), no gene assigned.
- H2O + NAD + 3-Oxo-2-methylpropanoate -> NADH + 2 H+ + Methylmalonate in the cytosol. (S)-Methylmalonate semialdehyde:NAD+ oxidoreductase (EC 1.2.1.3), no gene assigned.